Glycine, serine and threonine metabolism in Alteromonas macleodii ATCC 27126
Subsystem of Path2Models BMID000000142346, a genome-scale metabolic model of Alteromonas macleodii ATCC 27126. It holds 30 reactions and 28 genes.
The model assigns no subsystems; reactions are grouped by the KEGG pathway of their KEGG reaction, so a group may be only a fragment of its pathway. Arrows are two-way because the pipeline did not curate directions.

1. ATP:L-aspartate 4-phosphotransferase, EC 2.7.2.4
   ATP + L-aspartate(1-) <=> 4-phosphonato-L-aspartic acid(2-) + ADP  (intracellular)
   Genes: MASE_03150 or MASE_14545

2. L-Aspartate-4-semialdehyde:NADP+ oxidoreductase (phosphorylating), EC 1.2.1.11
   H(+) + 4-phosphonato-L-aspartic acid(2-) + NADPH <=> L-aspartate 4-semialdehyde + NADP(+) + phosphate  (intracellular)
   Genes: MASE_06140 or MASE_11685

3. L-Homoserine:NAD+ oxidoreductase, EC 1.1.1.3
   H(+) + NADH(2-) + L-aspartate 4-semialdehyde <=> L-homoserine zwitterion + NAD(+)  (intracellular)
   Genes: MASE_14545

4. ATP:L-homoserine O-phosphotransferase, EC 2.7.1.39
   H(+) + O-phosphonato-L-homoserine(2-) + ADP <=> ATP + L-homoserine zwitterion  (intracellular)
   Genes: MASE_14540

5. L-homoserine:NADP+ oxidoreductase, EC 1.1.1.3
   H(+) + L-aspartate 4-semialdehyde + NADPH <=> L-homoserine zwitterion + NADP(+)  (intracellular)
   Genes: MASE_14545

6. R08558, EC 1.1.1.-, 1.1.1.1
   H(+) + betaine aldehyde + NADPH <=> NADP(+) + choline  (intracellular)
   Genes: MASE_13425

7. choline:acceptor 1-oxidoreductase, EC 1.1.99.1
   choline + an oxidized electron acceptor <=> AH2 + betaine aldehyde  (intracellular)
   Genes: MASE_13425

8. R08557, EC 1.1.1.-, 1.1.1.1, 1.1.99.1
   H(+) + NADH(2-) + betaine aldehyde <=> NAD(+) + choline  (intracellular)
   Genes: MASE_13425

9. 3-Phospho-D-glycerate:NAD+ 2-oxidoreductase, EC 1.1.1.95
   H(+) + NADH(2-) + 3-phospho-hydroxypyruvate <=> 3-phospho-D-glycerate + NAD(+)  (intracellular)
   Genes: MASE_13965

10. 2-Phospho-D-glycerate 2,3-phosphomutase, EC 5.4.2.1, 5.4.2.4
   3-phospho-D-glycerate <=> 2-phospho-D-glycerate  (intracellular)
   Genes: MASE_01370

11. ATP:(R)-glycerate 3-phosphotransferase, EC 2.7.1.31
   H(+) + 3-phospho-D-glycerate + ADP <=> D-glycerate + ATP  (intracellular)
   Genes: MASE_10285

12. L-threonine:NAD+ oxidoreductase, EC 1.1.1.103
   2 H(+) + NADH(2-) + L-2-amino-3-oxobutanoate <=> L-threonine zwitterion + NAD(+)  (intracellular)
   Genes: MASE_00305

13. dihydrolipoylprotein:NAD+ oxidoreductase, EC 1.8.1.4
   H(+) + NADH(2-) + lipoylprotein <=> dihydrolipoylprotein + NAD(+)  (intracellular)
   Genes: MASE_14015

14. S-aminomethyldihydrolipoylprotein:(6S)-tetrahydrofolate aminomethyltransferase (ammonia-forming), EC 2.1.2.10
   NH4(+) + dihydrolipoylprotein + (6R)-5,10-methylenetetrahydrofolate <=> (6S)-5,6,7,8-tetrahydrofolate + S(8)-aminomethyldihydrolipoylprotein  (intracellular)
   Genes: MASE_13840 or MASE_02225 or MASE_12435

15. glycine:lipoylprotein oxidoreductase (decarboxylating and acceptor-aminomethylating), EC 1.4.4.2
   CO(2) + S(8)-aminomethyldihydrolipoylprotein <=> glycine + lipoylprotein  (intracellular)
   Genes: MASE_13830

16. L-Serine:glyoxylate aminotransferase, EC 2.6.1.45
   L-serine + glyoxylate <=> glycine + 3-hydroxypyruvate  (intracellular)
   Genes: MASE_09565 or MASE_02225 or MASE_12435

17. 5,10-Methylenetetrahydrofolate:glycine hydroxymethyltransferase, EC 2.1.2.1
   (6R)-5,10-methylenetetrahydrofolate + H2O + glycine <=> L-serine + (6S)-5,6,7,8-tetrahydrofolate  (intracellular)
   Genes: MASE_02225 or MASE_12435 or MASE_13840

18. L-Serine:pyruvate aminotransferase, EC 2.6.1.51
   pyruvate + L-serine <=> L-alanine zwitterion + 3-hydroxypyruvate  (intracellular)
   Genes: MASE_09565

19. O-phospho-L-serine phosphohydrolase, EC 3.1.3.2, 3.1.3.26, 3.1.3.3, 3.1.3.8
   H2O + O-phospho-L-serine <=> L-serine + phosphate  (intracellular)
   Genes: MASE_12465

20. L-serine ammonia-lyase, EC 4.2.1.13, 4.3.1.15, 4.3.1.17, 4.3.1.19
   NH4(+) + pyruvate <=> L-serine  (intracellular)
   Genes: MASE_09500 or MASE_16035 or MASE_19370

21. CDP-diacylglycerol:L-serine 3-phosphatidyltransferase, EC 2.7.8.8
   H(+) + CMP + 3-sn-phosphatidyl-L-serine <=> a CDP-diacylglycerol + L-serine  (intracellular)
   Genes: MASE_12255

22. L-serine hydro-lyase [adding 1-C-(indol-3-yl)glycerol 3-phosphate; L-tryptophan and glyceraldehyde-3-phosphate-forming], EC 4.2.1.20
   H2O + D-glyceraldehyde 3-phosphate + L-tryptophan zwitterion <=> L-serine + (1S,2R)-1-C-(indol-3-yl)glycerol 3-phosphate(2-)  (intracellular)
   Genes: MASE_06455 or MASE_06460

23. Acetyl-CoA:glycine C-acetyltransferase, EC 2.3.1.29, 2.3.1.37
   H(+) + CoA + L-2-amino-3-oxobutanoate <=> acetyl-CoA(4-) + glycine  (intracellular)
   Genes: MASE_00300

24. Glycine:2-oxoglutarate aminotransferase, EC 2.6.1.4, 2.6.1.44
   2-oxoglutarate + glycine <=> glyoxylate + L-glutamate  (intracellular)
   Genes: MASE_09565

25. 3-Phosphoserine:2-oxoglutarate aminotransferase, EC 2.6.1.52
   2-oxoglutarate + O-phospho-L-serine <=> 3-phospho-hydroxypyruvate + L-glutamate  (intracellular)
   Genes: MASE_10110

26. Glycine:ferricytochrome-c oxidoreductase (deaminating), EC 1.4.2.1
   H2O + 2 ferricytochrome c + glycine <=> 2 H(+) + NH4(+) + 2 ferrocytochrome c + glyoxylate  (intracellular)
   Genes: MASE_09565

27. glycine:oxygen oxidoreductase (deaminating), EC 1.4.3.19, 1.4.3.3
   H2O + glycine + dioxygen <=> NH4(+) + hydrogen peroxide + glyoxylate  (intracellular)
   Genes: MASE_09565

28. L-threonine ammonia-lyase (2-oxobutanoate-forming), EC 4.3.1.19
   NH4(+) + 2-oxobutanoate <=> L-threonine zwitterion  (intracellular)
   Genes: MASE_16035 or MASE_19370

29. O-phospho-L-homoserine phosphate-lyase (adding water;L-threonine-forming), EC 4.2.3.1, 4.2.99.2
   O-phosphonato-L-homoserine(2-) + H2O <=> L-threonine zwitterion + phosphate  (intracellular)
   Genes: MASE_14535

30. Trimethylaminoacetate:L-homosysteine S-methyltransferase, EC 2.1.1.5
   homocysteine zwitterion + betaine <=> N,N-dimethylglycine zwitterion + L-methionine zwitterion  (intracellular)
   Genes: MASE_04995 or MASE_10875

Genes: MASE_01370, MASE_13425, MASE_10285, MASE_09565, MASE_02225, MASE_12435, MASE_13965, MASE_03150, MASE_14545, MASE_10110, MASE_12465, MASE_13840, MASE_16035, MASE_19370, MASE_14535, MASE_00305, MASE_00300, MASE_06140, MASE_11685, MASE_09500, MASE_14540, MASE_13830, MASE_14015, MASE_12255, MASE_06455, MASE_06460, MASE_04995, MASE_10875